Organism: Homo sapiens
Category: Metabolic

## Summary
A triglyceride (TG, triacylglycerol, TAG, or triacylglyceride) is an ester derived from glycerol and three fatty acids. Triglycerides are the main constituents of body fat in humans and other animals, as well as vegetable fat. They are also present in the blood to enable the bidirectional transference of adipose fat and blood glucose from the liver, and are a major component of human skin oils. (Wikipedia) De novo biosynthesis of triglycerides is also known as the phosphatidic acid pathway, and it is mainly associated with the liver and adipose tissue. All membrane-localized enzymes are coloured dark green in the image. First, dihydroxyacetone phosphate (or glycerone phosphate) from glycolysis is used by the cytosolic enzyme glycerol-3-phosphate dehydrogenase [NAD(+)] to synthesize sn-glycerol 3-phosphate. Second, the mitochondrial outer membrane enzyme glycerol-3-phosphate acyltransferase esterifies an acyl-group to the sn-1 position of sn-glycerol 3-phosphate to form 1-acyl-sn-glycerol 3-phosphate (lysophosphatidic acid or LPA). The next three steps are localized to the endoplasmic reticulum membrane. The enzyme 1-acyl-sn-glycerol-3-phosphate acyltransferase converts LPA into phosphatidic acid (1,2-diacyl-sn-glycerol 3-phosphate) by esterifying an acyl-group to the sn-2 position of the glycerol backbone. Next, magnesium-dependent phosphatidate phosphatase catalyzes the conversion of phosphatidic acid into diacylglycerol. Last, the enzyme diacylglycerol O-acyltransferase synthesizes triacylglycerol from diacylglycerol and a fatty acyl-CoA.

## Reactions and transport
1. NADH + Dihydroxyacetone phosphate + Hydrogen Ion => NAD + Glycerol 3-phosphate; enzyme: Glycerol-3-phosphate dehydrogenase [NAD(+)], cytoplasmic (GPD1)
2. Heneicosanoyl-CoA + Glycerol 3-phosphate => Coenzyme A + LPA(21:0/0:0); enzyme: Glycerol-3-phosphate acyltransferase 1, mitochondrial (GPAM)
3. LPA(21:0/0:0) + Isoheptadecanoyl-CoA => Coenzyme A + PA(21:0/i-17:0); enzyme: 1-acyl-sn-glycerol-3-phosphate acyltransferase alpha (AGPAT1)
4. Water + PA(21:0/i-17:0) => DG(21:0/i-17:0/0:0) + Phosphate; enzyme: Phosphatidate phosphatase LPIN1 (LPIN1)
5. DG(21:0/i-17:0/0:0) + Heptadecanoyl-CoA => Coenzyme A + TG(21:0/i-17:0/17:0); enzyme: Diacylglycerol O-acyltransferase 1 (DGAT1)

## Linked pathways
Glycolysis via Dihydroxyacetone phosphate

## Proteins
Glycerol-3-phosphate acyltransferase 1, mitochondrial (GPAM, Q9HCL2); Glycerol-3-phosphate dehydrogenase [NAD(+)], cytoplasmic (GPD1, P21695); 1-acyl-sn-glycerol-3-phosphate acyltransferase alpha (AGPAT1, Q99943); Diacylglycerol O-acyltransferase 1 (DGAT1, O75907); Phosphatidate phosphatase LPIN1 (LPIN1, Q14693)

## Metabolites
Coenzyme A; DG(21:0/i-17:0/0:0); Dihydroxyacetone phosphate; Glycerol 3-phosphate; Heneicosanoyl-CoA; Heptadecanoyl-CoA; Hydrogen Ion; Isoheptadecanoyl-CoA; LPA(21:0/0:0); NAD; NADH; PA(21:0/i-17:0); Phosphate; TG(21:0/i-17:0/17:0); Water

## References
PMID 18238778, PMID 21873652, PMID 16214399, PMID 8944226, PMID 24549054, PMID 7772607, PMID 14702039, PMID 17974005

Pathway: De Novo Triacylglycerol Biosynthesis TG(21:0/i-17:0/17:0) (SMP0035814, PW036716)